One subsystem of AGORA2 Escherichia coli STEC O31, a genome-scale metabolic model of Escherichia coli STEC O31, version 2.01: 1151 reactions (part 2 of 5).

215. AM1c (cyclosporine) diffusion extracellular to periplasm
   AM1c (cyclosporine) [extracellular space] ⇌ AM1c (cyclosporine) [periplasm]

216. AM1c-glucuronide (cyclosporine) diffusion extracellular to periplasm
   AM1c-glucuronide (cyclosporine) [extracellular space] ⇌ AM1c-glucuronide (cyclosporine) [periplasm]

217. Glucuronate transport in via proton symport AM1c-glucuronide (cyclosporine), periplasmatic
   AM1c-glucuronide (cyclosporine) [periplasm] + H+ [periplasm] → AM1c-glucuronide (cyclosporine) [cytosol] + H+ [cytosol]

218. N-(4-Hydroxyphenyl)Propanamide Glucuronide (AM5 Glucuronide) diffusion extracellular to periplasm
   N-(4-Hydroxyphenyl)Propanamide Glucuronide (AM5 Glucuronide) [extracellular space] ⇌ N-(4-Hydroxyphenyl)Propanamide Glucuronide (AM5 Glucuronide) [periplasm]

219. Glucuronate transport in via proton symport N-(4-Hydroxyphenyl)Propanamide Glucuronide (AM5 Glucuronide), periplasmatic
   N-(4-Hydroxyphenyl)Propanamide Glucuronide (AM5 Glucuronide) [periplasm] + H+ [periplasm] → N-(4-Hydroxyphenyl)Propanamide Glucuronide (AM5 Glucuronide) [cytosol] + H+ [cytosol]

220. beta-glucuronidase reaction product export N-(4-Hydroxyphenyl)Propanamide (AM5), periplasmatic
   N-(4-Hydroxyphenyl)Propanamide (AM5) [cytosol] → N-(4-Hydroxyphenyl)Propanamide (AM5) [periplasm]

221. N-(4-Hydroxyphenyl)Propanamide (AM5) diffusion extracellular to periplasm
   N-(4-Hydroxyphenyl)Propanamide (AM5) [extracellular space] ⇌ N-(4-Hydroxyphenyl)Propanamide (AM5) [periplasm]

222. Desmethylnoralfentanil Glucuronide (AM6 Glucuronide) diffusion extracellular to periplasm
   Desmethylnoralfentanil Glucuronide (AM6 Glucuronide) [extracellular space] ⇌ Desmethylnoralfentanil Glucuronide (AM6 Glucuronide) [periplasm]

223. Glucuronate transport in via proton symport Desmethylnoralfentanil Glucuronide (AM6 Glucuronide), periplasmatic
   Desmethylnoralfentanil Glucuronide (AM6 Glucuronide) [periplasm] + H+ [periplasm] → Desmethylnoralfentanil Glucuronide (AM6 Glucuronide) [cytosol] + H+ [cytosol]

224. beta-glucuronidase reaction product export Desmethylnoralfentanil (AM6), periplasmatic
   Desmethylnoralfentanil (AM6) [cytosol] → Desmethylnoralfentanil (AM6) [periplasm]

225. Desmethylnoralfentanil (AM6) diffusion extracellular to periplasm
   Desmethylnoralfentanil (AM6) [extracellular space] ⇌ Desmethylnoralfentanil (AM6) [periplasm]

226. Carboxylamiodarone Glucuronide (M19) diffusion extracellular to periplasm
   Carboxylamiodarone Glucuronide (M19) [extracellular space] ⇌ Carboxylamiodarone Glucuronide (M19) [periplasm]

227. Glucuronate transport in via proton symport Carboxylamiodarone Glucuronide (M19), periplasmatic
   Carboxylamiodarone Glucuronide (M19) [periplasm] + H+ [periplasm] → Carboxylamiodarone Glucuronide (M19) [cytosol] + H+ [cytosol]

228. beta-glucuronidase reaction product export Carboxylamiodarone (M12), periplasmatic
   Carboxylamiodarone (M12) [cytosol] → Carboxylamiodarone (M12) [periplasm]

229. Carboxylamiodarone (M12) diffusion extracellular to periplasm
   Carboxylamiodarone (M12) [extracellular space] ⇌ Carboxylamiodarone (M12) [periplasm]

230. Amiodarone Glucuronide (M16) diffusion extracellular to periplasm
   Amiodarone Glucuronide (M16) [extracellular space] ⇌ Amiodarone Glucuronide (M16) [periplasm]

231. Glucuronate transport in via proton symport Amiodarone Glucuronide (M16), periplasmatic
   Amiodarone Glucuronide (M16) [periplasm] + H+ [periplasm] → Amiodarone Glucuronide (M16) [cytosol] + H+ [cytosol]

232. beta-glucuronidase reaction product export Amiodarone, periplasmatic
   Amiodarone [cytosol] → Amiodarone [periplasm]

233. Amiodarone diffusion extracellular to periplasm
   Amiodarone [extracellular space] ⇌ Amiodarone [periplasm]

234. Amantadine M6 Glucuronide diffusion extracellular to periplasm
   Amantadine M6 Glucuronide [extracellular space] ⇌ Amantadine M6 Glucuronide [periplasm]

235. Glucuronate transport in via proton symport Amantadine M6 Glucuronide, periplasmatic
   Amantadine M6 Glucuronide [periplasm] + H+ [periplasm] → Amantadine M6 Glucuronide [cytosol] + H+ [cytosol]

236. beta-glucuronidase reaction product export Oxidation Product Of M3 M6, periplasmatic
   Oxidation Product Of M3 M6 [cytosol] → Oxidation Product Of M3 M6 [periplasm]

237. Oxidation Product Of M3 M6 diffusion extracellular to periplasm
   Oxidation Product Of M3 M6 [extracellular space] ⇌ Oxidation Product Of M3 M6 [periplasm]

238. 4-Aminobenzoylglycine Glucuronide diffusion extracellular to periplasm
   4-Aminobenzoylglycine Glucuronide [extracellular space] ⇌ 4-Aminobenzoylglycine Glucuronide [periplasm]

239. Glucuronate transport in via proton symport 4-Aminobenzoylglycine Glucuronide, periplasmatic
   4-Aminobenzoylglycine Glucuronide [periplasm] + H+ [periplasm] → 4-Aminobenzoylglycine Glucuronide [cytosol] + H+ [cytosol]

240. beta-glucuronidase reaction product export 4-Aminobenzoylglycine, periplasmatic
   4-Aminobenzoylglycine [cytosol] → 4-Aminobenzoylglycine [periplasm]

241. 4-Aminobenzoylglycine diffusion extracellular to periplasm
   4-Aminobenzoylglycine [extracellular space] ⇌ 4-Aminobenzoylglycine [periplasm]

242. 7-Amino Nitrozepam diffusion extracellular to periplasm
   7-Amino Nitrozepam [extracellular space] ⇌ 7-Amino Nitrozepam [periplasm]

243. L-arabinose diffusion extracellular to periplasm
   L-arabinose [extracellular space] ⇌ L-arabinose [periplasm]

244. L-arabinose transport via ABC system, periplasmatic, EC 3.6.3.17
   L-arabinose [periplasm] + ATP [cytosol] + H2O [cytosol] → ADP [cytosol] + L-arabinose [cytosol] + H+ [cytosol] + phosphate [cytosol]

245. Arbutin diffusion extracellular to periplasm
   Arbutin [extracellular space] ⇌ Arbutin [periplasm]

246. arbutin transport via PEP:Pyr PTS, periplasmatic
   Arbutin [periplasm] + Phosphoenolpyruvate [cytosol] → Arbutin 6-phosphate [cytosol] + Pyruvate [cytosol]

247. L-arginine diffusion extracellular to periplasm
   L-arginine [extracellular space] ⇌ L-arginine [periplasm]

248. Y+Lat2 Utilized Transport, periplasmatic
   L-arginine [periplasm] + Ornithine [cytosol] ⇌ L-arginine [cytosol] + Ornithine [periplasm]

249. ornithine transport via ABC system, periplasmatic, EC 3.6.3.21
   ATP [cytosol] + H2O [cytosol] + Ornithine [periplasm] → ADP [cytosol] + H+ [cytosol] + Ornithine [cytosol] + phosphate [cytosol]

250. putrescine/ornithine antiporter, periplasmatic
   Ornithine [cytosol] + Putrescine [periplasm] ⇌ Ornithine [periplasm] + Putrescine [cytosol]

251. Ornithine diffusion extracellular to periplasm
   Ornithine [extracellular space] ⇌ Ornithine [periplasm]

252. putrescine excretion (cytosol to extracellular), periplasmatic
   Putrescine [cytosol] → Putrescine [periplasm]

253. Putrescine-ABC transport, periplasmatic, EC 3.6.3.31
   ATP [cytosol] + H2O [cytosol] + Putrescine [periplasm] → ADP [cytosol] + H+ [cytosol] + phosphate [cytosol] + Putrescine [cytosol]

254. putrescine transport in via proton symport, periplasmatic
   H+ [periplasm] + Putrescine [periplasm] → H+ [cytosol] + Putrescine [cytosol]

255. Putrescine diffusion extracellular to periplasm
   Putrescine [extracellular space] ⇌ Putrescine [periplasm]

256. L-asparagine diffusion extracellular to periplasm
   L-asparagine [extracellular space] ⇌ L-asparagine [periplasm]

257. L-asparagine reversible transport via proton symport, periplasmatic
   L-asparagine [periplasm] + H+ [periplasm] ⇌ L-asparagine [cytosol] + H+ [cytosol]

258. arsenite diffusion extracellular to periplasm
   arsenite [extracellular space] ⇌ arsenite [periplasm]

259. arsenite transport via diffusion, periplasmatic
   arsenite [periplasm] ⇌ arsenite [cytosol]

260. arsenate diffusion extracellular to periplasm
   arsenate [extracellular space] ⇌ arsenate [periplasm]

261. Arsenate transport via permease, periplasmatic
   arsenate [periplasm] ⇌ arsenate [cytosol]

262. L-aspartate diffusion extracellular to periplasm
   L-aspartate [extracellular space] ⇌ L-aspartate [periplasm]

263. L-aspartate transport via ABC system, periplasmatic, EC 3.6.3.21
   L-aspartate [periplasm] + ATP [cytosol] + H2O [cytosol] → ADP [cytosol] + L-aspartate [cytosol] + H+ [cytosol] + phosphate [cytosol]

264. Aspartate transport via proton symport (2 H) irreversible, periplasmatic
   L-aspartate [periplasm] + 2 H+ [periplasm] → L-aspartate [cytosol] + 2 H+ [cytosol]

265. L-asparate transport via proton symport (3 H), periplasmatic
   L-aspartate [periplasm] + 3 H+ [periplasm] → L-aspartate [cytosol] + 3 H+ [cytosol]

266. beta-glucuronidase reaction product export atorvastatin-acid, periplasmatic
   atorvastatin-acid [cytosol] → atorvastatin-acid [periplasm]

267. atorvastatin-acid diffusion extracellular to periplasm
   atorvastatin-acid [extracellular space] ⇌ atorvastatin-acid [periplasm]

268. atorvastatin-acyl-glucuronide / G2 diffusion extracellular to periplasm
   atorvastatin-acyl-glucuronide / G2 [extracellular space] ⇌ atorvastatin-acyl-glucuronide / G2 [periplasm]

269. Glucuronate transport in via proton symport atorvastatin-acyl-glucuronide / G2, periplasmatic
   atorvastatin-acyl-glucuronide / G2 [periplasm] + H+ [periplasm] → atorvastatin-acyl-glucuronide / G2 [cytosol] + H+ [cytosol]

270. atorvastatin-ether-glucuronide -G1 diffusion extracellular to periplasm
   atorvastatin-ether-glucuronide -G1 [extracellular space] ⇌ atorvastatin-ether-glucuronide -G1 [periplasm]

271. Glucuronate transport in via proton symport atorvastatin-ether-glucuronide -G1, periplasmatic
   atorvastatin-ether-glucuronide -G1 [periplasm] + H+ [periplasm] → atorvastatin-ether-glucuronide -G1 [cytosol] + H+ [cytosol]

272. atorvastatin-lactone-ether-glucuronide / G3 diffusion extracellular to periplasm
   atorvastatin-lactone-ether-glucuronide / G3 [extracellular space] ⇌ atorvastatin-lactone-ether-glucuronide / G3 [periplasm]

273. Glucuronate transport in via proton symport atorvastatin-lactone-ether-glucuronide / G3, periplasmatic
   atorvastatin-lactone-ether-glucuronide / G3 [periplasm] + H+ [periplasm] → atorvastatin-lactone-ether-glucuronide / G3 [cytosol] + H+ [cytosol]

274. beta-glucuronidase reaction product export atorvastatin-lactone, periplasmatic
   atorvastatin-lactone [cytosol] → atorvastatin-lactone [periplasm]

275. atorvastatin-lactone diffusion extracellular to periplasm
   atorvastatin-lactone [extracellular space] ⇌ atorvastatin-lactone [periplasm]

276. Bis-(P-Hydroxy-Phenyl)-Pyridyl-2-Methane Glucuronide diffusion extracellular to periplasm
   Bis-(P-Hydroxy-Phenyl)-Pyridyl-2-Methane Glucuronide [extracellular space] ⇌ Bis-(P-Hydroxy-Phenyl)-Pyridyl-2-Methane Glucuronide [periplasm]

277. Glucuronate transport in via proton symport Bis-(P-Hydroxy-Phenyl)-Pyridyl-2-Methane Glucuronide, periplasmatic
   Bis-(P-Hydroxy-Phenyl)-Pyridyl-2-Methane Glucuronide [periplasm] + H+ [periplasm] → Bis-(P-Hydroxy-Phenyl)-Pyridyl-2-Methane Glucuronide [cytosol] + H+ [cytosol]

278. beta-glucuronidase reaction product export (Bis-(P-Hydroxyphenyl)-Pyridyl-2-Methane, periplasmatic
   (Bis-(P-Hydroxyphenyl)-Pyridyl-2-Methane [cytosol] → (Bis-(P-Hydroxyphenyl)-Pyridyl-2-Methane [periplasm]

279. (Bis-(P-Hydroxyphenyl)-Pyridyl-2-Methane diffusion extracellular to periplasm
   (Bis-(P-Hydroxyphenyl)-Pyridyl-2-Methane [extracellular space] ⇌ (Bis-(P-Hydroxyphenyl)-Pyridyl-2-Methane [periplasm]

280. beta-glucuronidase reaction product export BILR 355, periplasmatic
   BILR 355 [cytosol] → BILR 355 [periplasm]

281. BILR 355 diffusion extracellular to periplasm
   BILR 355 [extracellular space] ⇌ BILR 355 [periplasm]

282. BILR M10 diffusion extracellular to periplasm
   BILR M10 [extracellular space] ⇌ BILR M10 [periplasm]

283. Glucuronate transport in via proton symport BILR M10, periplasmatic
   BILR M10 [periplasm] + H+ [periplasm] → BILR M10 [cytosol] + H+ [cytosol]

284. BILR M12 diffusion extracellular to periplasm
   BILR M12 [extracellular space] ⇌ BILR M12 [periplasm]

285. Glucuronate transport in via proton symport BILR M12, periplasmatic
   BILR M12 [periplasm] + H+ [periplasm] → BILR M12 [cytosol] + H+ [cytosol]

286. beta-glucuronidase reaction product export BILR M14, periplasmatic
   BILR M14 [cytosol] → BILR M14 [periplasm]

287. BILR M14 diffusion extracellular to periplasm
   BILR M14 [extracellular space] ⇌ BILR M14 [periplasm]

288. BILR M15 diffusion extracellular to periplasm
   BILR M15 [extracellular space] ⇌ BILR M15 [periplasm]

289. Glucuronate transport in via proton symport BILR M15, periplasmatic
   BILR M15 [periplasm] + H+ [periplasm] → BILR M15 [cytosol] + H+ [cytosol]

290. BILR M16 diffusion extracellular to periplasm
   BILR M16 [extracellular space] ⇌ BILR M16 [periplasm]

291. Glucuronate transport in via proton symport BILR M16, periplasmatic
   BILR M16 [periplasm] + H+ [periplasm] → BILR M16 [cytosol] + H+ [cytosol]

292. beta-glucuronidase reaction product export BILR M7, periplasmatic
   BILR M7 [cytosol] → BILR M7 [periplasm]

293. BILR M7 diffusion extracellular to periplasm
   BILR M7 [extracellular space] ⇌ BILR M7 [periplasm]

294. Bosentan Glucuronide diffusion extracellular to periplasm
   Bosentan Glucuronide [extracellular space] ⇌ Bosentan Glucuronide [periplasm]

295. Glucuronate transport in via proton symport Bosentan Glucuronide, periplasmatic
   Bosentan Glucuronide [periplasm] + H+ [periplasm] → Bosentan Glucuronide [cytosol] + H+ [cytosol]

296. beta-glucuronidase reaction product export Bosentan, periplasmatic
   Bosentan [cytosol] → Bosentan [periplasm]

297. Bosentan diffusion extracellular to periplasm
   Bosentan [extracellular space] ⇌ Bosentan [periplasm]

298. Biotin diffusion extracellular to periplasm
   Biotin [extracellular space] ⇌ Biotin [periplasm]

299. Biotin uptake via permease (reversible), periplasmatic
   Biotin [periplasm] ⇌ Biotin [cytosol]

300. butanesulfonate diffusion extracellular to periplasm
   butanesulfonate [extracellular space] ⇌ butanesulfonate [periplasm]

301. butanesulfonate transport via ABC system, periplasmatic
   ATP [cytosol] + butanesulfonate [periplasm] + H2O [cytosol] → ADP [cytosol] + butanesulfonate [cytosol] + H+ [cytosol] + phosphate [cytosol]

302. butyrate diffusion extracellular to periplasm
   Butyrate [extracellular space] ⇌ Butyrate [periplasm]

303. Butyrate Transport via Proton Symport, Reversible, periplasmatic
   Butyrate [periplasm] + H+ [periplasm] ⇌ Butyrate [cytosol] + H+ [cytosol]

304. Benzamide transport via proton symport, periplasm
   Benzamide [periplasm] + H+ [periplasm] ⇌ Benzamide [cytosol] + H+ [cytosol]

305. Benzoic Acid Glucuronide diffusion extracellular to periplasm
   Benzoic Acid Glucuronide [extracellular space] ⇌ Benzoic Acid Glucuronide [periplasm]

306. Glucuronate transport in via proton symport Benzoic Acid Glucuronide, periplasmatic
   Benzoic Acid Glucuronide [periplasm] + H+ [periplasm] → Benzoic Acid Glucuronide [cytosol] + H+ [cytosol]

307. beta-glucuronidase reaction product export Benzoate, periplasmatic
   benzoate [cytosol] → benzoate [periplasm]

308. benzoate diffusion extracellular to periplasm
   benzoate [extracellular space] ⇌ benzoate [periplasm]

309. chenodeoxycholate diffusion extracellular to periplasm
   chenodeoxycholate [extracellular space] ⇌ chenodeoxycholate [periplasm]

310. Bile acid transport, chenodeoxycholate, periplasmatic
   chenodeoxycholate [periplasm] + H+ [periplasm] ⇌ chenodeoxycholate [cytosol] + H+ [cytosol]

311. calcium(2+) diffusion extracellular to periplasm, EC 3.6.3.8
   calcium(2+) [extracellular space] ⇌ calcium(2+) [periplasm]

312. Calcium transport via proton antiport, irreversible, periplasmatic
   calcium(2+) [periplasm] + H+ [cytosol] → calcium(2+) [cytosol] + H+ [periplasm]

313. S-carboxy ibuprofen glucuronide diffusion extracellular to periplasm
   S-carboxy ibuprofen glucuronide [extracellular space] ⇌ S-carboxy ibuprofen glucuronide [periplasm]

314. Glucuronate transport in via proton symport (in),S-carboxy ibuprofen glucuronide, periplasmatic
   S-carboxy ibuprofen glucuronide [periplasm] + H+ [periplasm] → S-carboxy ibuprofen glucuronide [cytosol] + H+ [cytosol]

315. beta-glucuronidase reaction product export,S-carboxy ibuprofen, periplasmatic
   S-carboxy ibuprofen [cytosol] → S-carboxy ibuprofen [periplasm]

316. S-carboxy ibuprofen diffusion extracellular to periplasm
   S-carboxy ibuprofen [extracellular space] ⇌ S-carboxy ibuprofen [periplasm]

317. Cob(I)alamin diffusion extracellular to periplasm
   Cob(I)alamin [extracellular space] ⇌ Cob(I)alamin [periplasm]

318. Cob(1)alamin transport via ABC system, periplasmatic, EC 3.6.3.33
   ATP [cytosol] + Cob(I)alamin [periplasm] + H2O [cytosol] → ADP [cytosol] + Cob(I)alamin [cytosol] + H+ [cytosol] + phosphate [cytosol]

319. Cobalamin secretion, periplasmatic
   Cob(I)alamin [cytosol] → Cob(I)alamin [periplasm]

320. Cob(II)alamin diffusion extracellular to periplasm
   Cob(II)alamin [extracellular space] ⇌ Cob(II)alamin [periplasm]

321. Cob(II)alamin transport via ABC system, periplasmatic
   ATP [cytosol] + Cob(II)alamin [periplasm] + H2O [cytosol] → ADP [cytosol] + Cob(II)alamin [cytosol] + H+ [cytosol] + phosphate [cytosol]

322. Carbamazepine Glucuronide diffusion extracellular to periplasm
   Carbamazepine Glucuronide [extracellular space] ⇌ Carbamazepine Glucuronide [periplasm]

323. Glucuronate transport in via proton symport Carbamazepine Glucuronide, periplasmatic
   Carbamazepine Glucuronide [periplasm] + H+ [periplasm] → Carbamazepine Glucuronide [cytosol] + H+ [cytosol]

324. beta-glucuronidase reaction product export Carbamazepine, periplasmatic
   Carbamazepine [cytosol] → Carbamazepine [periplasm]

325. Carbamazepine diffusion extracellular to periplasm
   Carbamazepine [extracellular space] ⇌ Carbamazepine [periplasm]

326. cadmium transport out via ABC system, periplasmatic
   ATP [cytosol] + Cadmium [cytosol] + H2O [cytosol] → ADP [cytosol] + Cadmium [periplasm] + H+ [cytosol] + phosphate [cytosol]

327. Cadmium diffusion extracellular to periplasm
   Cadmium [extracellular space] ⇌ Cadmium [periplasm]

328. CD6168 Glucuronide diffusion extracellular to periplasm
   CD6168 Glucuronide [extracellular space] ⇌ CD6168 Glucuronide [periplasm]

329. Glucuronate transport in via proton symport CD6168 Glucuronide, periplasmatic
   CD6168 Glucuronide [periplasm] + H+ [periplasm] → CD6168 Glucuronide [cytosol] + H+ [cytosol]

330. beta-glucuronidase reaction product export CD6168, periplasmatic
   CD6168 [cytosol] → CD6168 [periplasm]

331. CD6168 diffusion extracellular to periplasm
   CD6168 [extracellular space] ⇌ CD6168 [periplasm]

332. cellobiose diffusion extracellular to periplasm
   cellobiose [extracellular space] ⇌ cellobiose [periplasm]

333. cellobiose transport via PEPPyr PTS, periplasmatic
   cellobiose [periplasm] + Phosphoenolpyruvate [cytosol] → 6-Phospho-beta-D-glucosyl-(1,4)-D-glucose [cytosol] + Pyruvate [cytosol]

334. L-cysteinylglycine diffusion extracellular to periplasm
   L-cysteinylglycine [extracellular space] ⇌ L-cysteinylglycine [periplasm]

335. L-cysteinylglycine transport via ABC system, periplasmatic
   ATP [cytosol] + L-cysteinylglycine [periplasm] + H2O [cytosol] → ADP [cytosol] + L-cysteinylglycine [cytosol] + H+ [cytosol] + phosphate [cytosol]

336. Chloramphenicol 3-Glucuronide diffusion extracellular to periplasm
   Chloramphenicol 3-Glucuronide [extracellular space] ⇌ Chloramphenicol 3-Glucuronide [periplasm]

337. Glucuronate transport in via proton symport Chloramphenicol 3-Glucuronide, periplasmatic
   Chloramphenicol 3-Glucuronide [periplasm] + H+ [periplasm] → Chloramphenicol 3-Glucuronide [cytosol] + H+ [cytosol]

338. beta-glucuronidase reaction product export Chloramphenicol, periplasmatic
   Chloramphenicol [cytosol] → Chloramphenicol [periplasm]

339. Chloramphenicol diffusion extracellular to periplasm
   Chloramphenicol [extracellular space] ⇌ Chloramphenicol [periplasm]

340. Cholate diffusion extracellular to periplasm
   Cholate [extracellular space] ⇌ Cholate [periplasm]

341. Bile acid transport, cholate, periplasmatic
   Cholate [periplasm] + H+ [periplasm] ⇌ Cholate [cytosol] + H+ [cytosol]

342. Choline diffusion extracellular to periplasm
   Choline [extracellular space] ⇌ Choline [periplasm]

343. choline transport via proton symport, reversible, periplasmatic
   Choline [periplasm] + H+ [periplasm] ⇌ Choline [cytosol] + H+ [cytosol]

344. Citrate diffusion extracellular to periplasm
   Citrate [extracellular space] ⇌ Citrate [periplasm]

345. Citrate transport via succinate antiport, periplasmatic
   Citrate [periplasm] + Succinate [cytosol] ⇌ Citrate [cytosol] + Succinate [periplasm]

346. succinate transport via proton symport (2 H), periplasmatic
   2 H+ [periplasm] + Succinate [periplasm] → 2 H+ [cytosol] + Succinate [cytosol]

347. Succinate transport via diffusion, periplasmatic
   Succinate [cytosol] ⇌ Succinate [periplasm]

348. Succintate transport via proton symport (3 H), periplasmatic
   3 H+ [periplasm] + Succinate [periplasm] → 3 H+ [cytosol] + Succinate [cytosol]

349. Succinate diffusion extracellular to periplasm
   Succinate [extracellular space] ⇌ Succinate [periplasm]

350. iron (III) dicitrate transport via ABC system, periplasmatic
   ATP [cytosol] + 2 Citrate [periplasm] + Fe3+ [periplasm] + H2O [cytosol] → ADP [cytosol] + 2 Citrate [cytosol] + Fe3+ [cytosol] + H+ [cytosol] + phosphate [cytosol]

351. Carboxycelecoxib Glucuronide diffusion extracellular to periplasm
   Carboxycelecoxib Glucuronide [extracellular space] ⇌ Carboxycelecoxib Glucuronide [periplasm]

352. Glucuronate transport in via proton symport Carboxycelecoxib Glucuronide, periplasmatic
   Carboxycelecoxib Glucuronide [periplasm] + H+ [periplasm] → Carboxycelecoxib Glucuronide [cytosol] + H+ [cytosol]

353. beta-glucuronidase reaction product export Carboxycelecoxib, periplasmatic
   Carboxycelecoxib [cytosol] → Carboxycelecoxib [periplasm]

354. Carboxycelecoxib diffusion extracellular to periplasm
   Carboxycelecoxib [extracellular space] ⇌ Carboxycelecoxib [periplasm]

355. Celecoxib Glucuronide diffusion extracellular to periplasm
   Celecoxib Glucuronide [extracellular space] ⇌ Celecoxib Glucuronide [periplasm]

356. Glucuronate transport in via proton symport Celecoxib Glucuronide, periplasmatic
   Celecoxib Glucuronide [periplasm] + H+ [periplasm] → Celecoxib Glucuronide [cytosol] + H+ [cytosol]

357. beta-glucuronidase reaction product export Celecoxib, periplasmatic
   Celecoxib [cytosol] → Celecoxib [periplasm]

358. Celecoxib diffusion extracellular to periplasm
   Celecoxib [extracellular space] ⇌ Celecoxib [periplasm]

359. beta-glucuronidase reaction product export Clopidogrel Carboxylic Acid, periplasmatic
   Clopidogrel Carboxylic Acid [cytosol] → Clopidogrel Carboxylic Acid [periplasm]

360. Clopidogrel Carboxylic Acid diffusion extracellular to periplasm
   Clopidogrel Carboxylic Acid [extracellular space] ⇌ Clopidogrel Carboxylic Acid [periplasm]

361. Clopidogrel Acyl-Beta-D-Glucuronide diffusion extracellular to periplasm
   Clopidogrel Acyl-Beta-D-Glucuronide [extracellular space] ⇌ Clopidogrel Acyl-Beta-D-Glucuronide [periplasm]

362. Glucuronate transport in via proton symport Clopidogrel Acyl-Beta-D-Glucuronide, periplasmatic
   Clopidogrel Acyl-Beta-D-Glucuronide [periplasm] + H+ [periplasm] → Clopidogrel Acyl-Beta-D-Glucuronide [cytosol] + H+ [cytosol]

363. Chloride diffusion extracellular to periplasm
   Chloride [extracellular space] ⇌ Chloride [periplasm]

364. Major Facilitator(MFS) TCDB:2.A.1.14.6, periplasmatic
   Chloride [periplasm] ⇌ Chloride [cytosol]

365. carbon dioxide diffusion extracellular to periplasm
   CO2 [extracellular space] ⇌ CO2 [periplasm]

366. CO2 Transporter via Diffusion, periplasmatic
   CO2 [periplasm] ⇌ CO2 [cytosol]

367. Co2+ diffusion extracellular to periplasm
   Co2+ [extracellular space] ⇌ Co2+ [periplasm]

368. cobalt transport in/out via permease (no H+), periplasmatic
   Co2+ [cytosol] ⇌ Co2+ [periplasm]

369. L-Carnitine diffusion extracellular to periplasm
   L-Carnitine [extracellular space] ⇌ L-Carnitine [periplasm]

370. Carnitine/butyrobetaine antiporter, periplasmatic
   L-Carnitine [periplasm] + gamma-butyrobetaine [cytosol] ⇌ L-Carnitine [cytosol] + gamma-butyrobetaine [periplasm]

371. gamma-butyrobetaine diffusion extracellular to periplasm
   gamma-butyrobetaine [extracellular space] ⇌ gamma-butyrobetaine [periplasm]

372. beta-glucuronidase reaction product export cerivastatin-M1, periplasmatic
   cerivastatin-M1 [cytosol] → cerivastatin-M1 [periplasm]

373. cerivastatin-M1 diffusion extracellular to periplasm
   cerivastatin-M1 [extracellular space] ⇌ cerivastatin-M1 [periplasm]

374. beta-glucuronidase reaction product export cerivastatin-M23, periplasmatic
   cerivastatin-M23 [cytosol] → cerivastatin-M23 [periplasm]

375. cerivastatin-M23 diffusion extracellular to periplasm
   cerivastatin-M23 [extracellular space] ⇌ cerivastatin-M23 [periplasm]

376. cytosine diffusion extracellular to periplasm
   cytosine [extracellular space] ⇌ cytosine [periplasm]

377. cytosine transport in via proton symport, periplasmatic
   cytosine [periplasm] + H+ [periplasm] → cytosine [cytosol] + H+ [cytosol]

378. crotonobetaine diffusion extracellular to periplasm
   crotonobetaine [extracellular space] ⇌ crotonobetaine [periplasm]

379. Crotonobetaine transport, periplasmatic
   crotonobetaine [cytosol] → crotonobetaine [periplasm]

380. Cu2+ diffusion extracellular to periplasm
   Cu2+ [extracellular space] ⇌ Cu2+ [periplasm]

381. Copper transport via ABC system, periplasmatic
   ATP [cytosol] + Cu2+ [periplasm] + H2O [cytosol] → ADP [cytosol] + Cu2+ [cytosol] + H+ [cytosol] + phosphate [cytosol]

382. Copper export via ATPase, periplasmatic
   ATP [cytosol] + Cu2+ [cytosol] + H2O [cytosol] → ADP [cytosol] + Cu2+ [periplasm] + H+ [cytosol] + phosphate [cytosol]

383. cerivastatin-M1-glucuronide diffusion extracellular to periplasm
   cerivastatin-M1-glucuronide [extracellular space] ⇌ cerivastatin-M1-glucuronide [periplasm]

384. Glucuronate transport in via proton symport cerivastatin-M1-glucuronide, periplasmatic
   cerivastatin-M1-glucuronide [periplasm] + H+ [periplasm] → cerivastatin-M1-glucuronide [cytosol] + H+ [cytosol]

385. cerivastatin-M23-glucuronide diffusion extracellular to periplasm
   cerivastatin-M23-glucuronide [extracellular space] ⇌ cerivastatin-M23-glucuronide [periplasm]

386. Glucuronate transport in via proton symport cerivastatin-M23-glucuronide, periplasmatic
   cerivastatin-M23-glucuronide [periplasm] + H+ [periplasm] → cerivastatin-M23-glucuronide [cytosol] + H+ [cytosol]

387. Cyanate diffusion extracellular to periplasm
   Cyanate [extracellular space] ⇌ Cyanate [periplasm]

388. Cyanate transport via proton symport, periplasmatic
   Cyanate [periplasm] + H+ [periplasm] → Cyanate [cytosol] + H+ [cytosol]

389. Cytidine diffusion extracellular to periplasm
   Cytidine [extracellular space] ⇌ Cytidine [periplasm]

390. cytidine transport in via proton symport, periplasmatic
   Cytidine [periplasm] + H+ [periplasm] → Cytidine [cytosol] + H+ [cytosol]

391. Cytidine Transport in via Sodium Symport, periplasmatic
   Cytidine [periplasm] + Sodium [periplasm] → Cytidine [cytosol] + Sodium [cytosol]

392. Clonazepam diffusion extracellular to periplasm
   Clonazepam [extracellular space] ⇌ Clonazepam [periplasm]

393. Deaminated Amiodarone Glucuronide (M14) diffusion extracellular to periplasm
   Deaminated Amiodarone Glucuronide (M14) [extracellular space] ⇌ Deaminated Amiodarone Glucuronide (M14) [periplasm]

394. Glucuronate transport in via proton symport Deaminated Amiodarone Glucuronide (M14), periplasmatic
   Deaminated Amiodarone Glucuronide (M14) [periplasm] + H+ [periplasm] → Deaminated Amiodarone Glucuronide (M14) [cytosol] + H+ [cytosol]

395. beta-glucuronidase reaction product export Deaminated Amiodarone (M5), periplasmatic
   Deaminated Amiodarone (M5) [cytosol] → Deaminated Amiodarone (M5) [periplasm]

396. Deaminated Amiodarone (M5) diffusion extracellular to periplasm
   Deaminated Amiodarone (M5) [extracellular space] ⇌ Deaminated Amiodarone (M5) [periplasm]

397. 2-deoxyadenosine diffusion extracellular to periplasm
   2-deoxyadenosine [extracellular space] ⇌ 2-deoxyadenosine [periplasm]

398. deoxyadenosine transport in via proton symport reversible, periplasmatic
   2-deoxyadenosine [periplasm] + H+ [periplasm] ⇌ 2-deoxyadenosine [cytosol] + H+ [cytosol]

399. Diclofenac Acyl Glucuronide diffusion extracellular to periplasm
   Diclofenac Acyl Glucuronide [extracellular space] ⇌ Diclofenac Acyl Glucuronide [periplasm]

400. Glucuronate transport in via proton symport Diclofenac Acyl Glucuronide, periplasmatic
   Diclofenac Acyl Glucuronide [periplasm] + H+ [periplasm] → Diclofenac Acyl Glucuronide [cytosol] + H+ [cytosol]

401. beta-glucuronidase reaction product export Diclofenac, periplasmatic
   Diclofenac [cytosol] → Diclofenac [periplasm]

402. Diclofenac diffusion extracellular to periplasm
   Diclofenac [extracellular space] ⇌ Diclofenac [periplasm]

403. Deoxycytidine diffusion extracellular to periplasm
   Deoxycytidine [extracellular space] ⇌ Deoxycytidine [periplasm]

404. deoxycytidine transport in via proton symport reversible, periplasmatic
   Deoxycytidine [periplasm] + H+ [periplasm] ⇌ Deoxycytidine [cytosol] + H+ [cytosol]

405. Di-N-Desethylamiodarone Glucuronide Conjugate (DDEA_Glc)  diffusion extracellular to periplasm
   Di-N-Desethylamiodarone Glucuronide Conjugate (DDEA_Glc) [extracellular space] ⇌ Di-N-Desethylamiodarone Glucuronide Conjugate (DDEA_Glc) [periplasm]

406. Glucuronate transport in via proton symport Di-N-Desethylamiodarone Glucuronide Conjugate (DDEA_Glc), periplasmatic
   Di-N-Desethylamiodarone Glucuronide Conjugate (DDEA_Glc) [periplasm] + H+ [periplasm] → Di-N-Desethylamiodarone Glucuronide Conjugate (DDEA_Glc) [cytosol] + H+ [cytosol]

407. beta-glucuronidase reaction product export Di-N-Desethylamiodarone (DDEA), periplasmatic
   Di-N-Desethylamiodarone (DDEA) [cytosol] → Di-N-Desethylamiodarone (DDEA) [periplasm]

408. Di-N-Desethylamiodarone (DDEA)  diffusion extracellular to periplasm
   Di-N-Desethylamiodarone (DDEA) [extracellular space] ⇌ Di-N-Desethylamiodarone (DDEA) [periplasm]

409. Desmethylastemozole Glucuronide diffusion extracellular to periplasm
   Desmethylastemozole Glucuronide [extracellular space] ⇌ Desmethylastemozole Glucuronide [periplasm]

410. Glucuronate transport in via proton symport Desmethylastemozole Glucuronide, periplasmatic
   Desmethylastemozole Glucuronide [periplasm] + H+ [periplasm] → Desmethylastemozole Glucuronide [cytosol] + H+ [cytosol]

411. beta-glucuronidase reaction product export Desmethylastemizole, periplasmatic
   Desmethylastemizole [cytosol] → Desmethylastemizole [periplasm]

412. Desmethylastemizole diffusion extracellular to periplasm
   Desmethylastemizole [extracellular space] ⇌ Desmethylastemizole [periplasm]

413. Gemcitabine diffusion extracellular to periplasm
   Gemcitabine [extracellular space] ⇌ Gemcitabine [periplasm]

414. Cytidine Deaminase (Gemcitabine), periplasmatic
   Gemcitabine + H2O + H+ → 2,2-Difluorodeoxyuridine + Ammonium  (periplasm)

415. 2,2-Difluorodeoxyuridine diffusion extracellular to periplasm
   2,2-Difluorodeoxyuridine [extracellular space] ⇌ 2,2-Difluorodeoxyuridine [periplasm]

416. Deoxyguanosine diffusion extracellular to periplasm
   Deoxyguanosine [extracellular space] ⇌ Deoxyguanosine [periplasm]

417. deoxyguanosine transport in via proton symport, periplasmatic
   Deoxyguanosine [periplasm] + H+ [periplasm] → Deoxyguanosine [cytosol] + H+ [cytosol]

418. 5,6-Dihydro-5-fluorouracil diffusion extracellular to periplasm
   5,6-Dihydro-5-fluorouracil [extracellular space] ⇌ 5,6-Dihydro-5-fluorouracil [periplasm]

419. 5,6-Dihydro 5-Fluoro Uracil Transport via Faciliated Diffusion, periplasmatic
   5,6-Dihydro-5-fluorouracil [periplasm] ⇌ 5,6-Dihydro-5-fluorouracil [cytosol]

420. 2,3-dihydroxicinnamic acid diffusion extracellular to periplasm
   2,3-dihydroxicinnamic acid [extracellular space] ⇌ 2,3-dihydroxicinnamic acid [periplasm]

421. 2,3-dihydroxicinnamic acid transport in via proton symport reversible, periplasmatic
   2,3-dihydroxicinnamic acid [periplasm] + H+ [periplasm] ⇌ 2,3-dihydroxicinnamic acid [cytosol] + H+ [cytosol]

422. 3-(2,3-Dihydroxyphenyl)propanoate diffusion extracellular to periplasm
   3-(2,3-Dihydroxyphenyl)propanoate [extracellular space] ⇌ 3-(2,3-Dihydroxyphenyl)propanoate [periplasm]

423. 3-(2,3-Dihydroxyphenyl)propanoate transport in via proton symport reversible, periplasmatic
   3-(2,3-Dihydroxyphenyl)propanoate [periplasm] + H+ [periplasm] ⇌ 3-(2,3-Dihydroxyphenyl)propanoate [cytosol] + H+ [cytosol]

424. Digoxin 16-Glucuronide diffusion extracellular to periplasm
   Digoxin 16-Glucuronide [extracellular space] ⇌ Digoxin 16-Glucuronide [periplasm]

425. Glucuronate transport in via proton symport Digoxin 16-Glucuronide, periplasmatic
   Digoxin 16-Glucuronide [periplasm] + H+ [periplasm] → Digoxin 16-Glucuronide [cytosol] + H+ [cytosol]

426. beta-glucuronidase reaction product export Digoxin, periplasmatic
   Digoxin [cytosol] → Digoxin [periplasm]

427. Digoxin diffusion extracellular to periplasm
   Digoxin [extracellular space] ⇌ Digoxin [periplasm]

428. Deoxyinosine diffusion extracellular to periplasm
   Deoxyinosine [extracellular space] ⇌ Deoxyinosine [periplasm]

429. deoxyinosine transport in via proton symport, periplasmatic
   Deoxyinosine [periplasm] + H+ [periplasm] → Deoxyinosine [cytosol] + H+ [cytosol]

430. Deleobuvir Glucuronide diffusion extracellular to periplasm
   Deleobuvir Glucuronide [extracellular space] ⇌ Deleobuvir Glucuronide [periplasm]

431. Glucuronate transport in via proton symport Deleobuvir Glucuronide, periplasmatic
   Deleobuvir Glucuronide [periplasm] + H+ [periplasm] → Deleobuvir Glucuronide [cytosol] + H+ [cytosol]

432. beta-glucuronidase reaction product export Deleobuvir, periplasmatic
   Deleobuvir [cytosol] → Deleobuvir [periplasm]

433. Deleobuvir diffusion extracellular to periplasm
   Deleobuvir [extracellular space] ⇌ Deleobuvir [periplasm]

434. Dimethylamine diffusion extracellular to periplasm
   Dimethylamine [extracellular space] ⇌ Dimethylamine [periplasm]

435. Dimethylamine transport via proton symport, reversible, periplasmatic
   Dimethylamine [periplasm] + H+ [periplasm] ⇌ Dimethylamine [cytosol] + H+ [cytosol]

436. Dimethyl sulfoxide diffusion extracellular to periplasm
   Dimethyl sulfoxide [extracellular space] ⇌ Dimethyl sulfoxide [periplasm]

437. Dimethyl sulfide diffusion extracellular to periplasm
   Dimethyl sulfide [extracellular space] ⇌ Dimethyl sulfide [periplasm]

438. beta-glucuronidase reaction product export 5-O-Desmethyl Donepezil, periplasmatic
   5-O-Desmethyl Donepezil [cytosol] → 5-O-Desmethyl Donepezil [periplasm]

439. 5-O-Desmethyl Donepezil diffusion extracellular to periplasm
   5-O-Desmethyl Donepezil [extracellular space] ⇌ 5-O-Desmethyl Donepezil [periplasm]

440. beta-glucuronidase reaction product export 6-O-Desmethyldonepezil, periplasmatic
   6-O-Desmethyldonepezil [cytosol] → 6-O-Desmethyldonepezil [periplasm]

441. 6-O-Desmethyldonepezil diffusion extracellular to periplasm
   6-O-Desmethyldonepezil [extracellular space] ⇌ 6-O-Desmethyldonepezil [periplasm]

442. Donepezil Metabolite M11 diffusion extracellular to periplasm
   Donepezil Metabolite M11 [extracellular space] ⇌ Donepezil Metabolite M11 [periplasm]

443. Glucuronate transport in via proton symport Donepezil Metabolite M11, periplasmatic
   Donepezil Metabolite M11 [periplasm] + H+ [periplasm] → Donepezil Metabolite M11 [cytosol] + H+ [cytosol]

444. Donepezil Metabolite M12 diffusion extracellular to periplasm
   Donepezil Metabolite M12 [extracellular space] ⇌ Donepezil Metabolite M12 [periplasm]

445. Glucuronate transport in via proton symport Donepezil Metabolite M12, periplasmatic
   Donepezil Metabolite M12 [periplasm] + H+ [periplasm] → Donepezil Metabolite M12 [cytosol] + H+ [cytosol]

446. Donepezil Metabolite M13 diffusion extracellular to periplasm
   Donepezil Metabolite M13 [extracellular space] ⇌ Donepezil Metabolite M13 [periplasm]

447. Glucuronate transport in via proton symport Donepezil Metabolite M13, periplasmatic
   Donepezil Metabolite M13 [periplasm] + H+ [periplasm] → Donepezil Metabolite M13 [cytosol] + H+ [cytosol]

448. Donepezil Metabolite M14 diffusion extracellular to periplasm
   Donepezil Metabolite M14 [extracellular space] ⇌ Donepezil Metabolite M14 [periplasm]

449. Glucuronate transport in via proton symport Donepezil Metabolite M14, periplasmatic
   Donepezil Metabolite M14 [periplasm] + H+ [periplasm] → Donepezil Metabolite M14 [cytosol] + H+ [cytosol]

450. beta-glucuronidase reaction product export Donepezil Metabolite M9, periplasmatic
   Donepezil Metabolite M9 [cytosol] → Donepezil Metabolite M9 [periplasm]

451. Donepezil Metabolite M9 diffusion extracellular to periplasm
   Donepezil Metabolite M9 [extracellular space] ⇌ Donepezil Metabolite M9 [periplasm]

452. Etravarine Dihydroxylated Glucuronide diffusion extracellular to periplasm
   Etravarine Dihydroxylated Glucuronide [extracellular space] ⇌ Etravarine Dihydroxylated Glucuronide [periplasm]

453. Glucuronate transport in via proton symport Etravarine Dihydroxylated Glucuronide, periplasmatic
   Etravarine Dihydroxylated Glucuronide [periplasm] + H+ [periplasm] → Etravarine Dihydroxylated Glucuronide [cytosol] + H+ [cytosol]

Subsystem: Transport, periplasmatic